Pathway: Metabolic pathways - Pistricoccus aurantiacus (part 7 of 8)
KEGG pathway paur01100
Organism: Pistricoccus aurantiacus (Prokaryotes > Bacteria > other Gammaproteobacteria > Pistricoccus)
Projected from a reference pathway through KEGG orthologs, so not all of it need apply to this organism.

## Further reactions
* 2-(alpha-Hydroxypropyl)thiamine diphosphate <=> Enzyme N6-(S-propyldihydrolipoyl)lysine. 2-(alpha-Hydroxypropyl)thiamine diphosphate + Enzyme N6-(lipoyl)lysine <=> Enzyme N6-(S-propyldihydrolipoyl)lysine + Thiamin diphosphate (R10997, EC 1.2.4.4). Catalysed by 2-oxoisovalerate dehydrogenase E1 component subunit alpha: FGL86_12835; 2-oxoisovalerate dehydrogenase E1 component subunit beta: FGL86_12840; 2-oxoisovalerate dehydrogenase E1 component: FGL86_06130.
* (S)-3-Methyl-2-oxopentanoic acid <=> L-Isoleucine. L-Isoleucine + NAD+ + H2O <=> (S)-3-Methyl-2-oxopentanoic acid + Ammonia + NADH + H+ (R02196, EC 1.4.1.9). Catalysed by leucine dehydrogenase: FGL86_13205.
* (S)-3-Methyl-2-oxopentanoic acid <=> [Dihydrolipoyllysine-residue (2-methylpropanoyl)transferase] S-(2-methylbutanoyl)dihydrolipoyllysine. (S)-3-Methyl-2-oxopentanoic acid + Enzyme N6-(lipoyl)lysine <=> [Dihydrolipoyllysine-residue (2-methylpropanoyl)transferase] S-(2-methylbutanoyl)dihydrolipoyllysine + CO2 (R04225, EC 1.2.4.4). Catalysed by 2-oxoisovalerate dehydrogenase E1 component subunit alpha: FGL86_12835; 2-oxoisovalerate dehydrogenase E1 component subunit beta: FGL86_12840; 2-oxoisovalerate dehydrogenase E1 component: FGL86_06130.
* (S)-2-Methylbutanoyl-CoA <=> [Dihydrolipoyllysine-residue (2-methylpropanoyl)transferase] S-(2-methylbutanoyl)dihydrolipoyllysine. (S)-2-Methylbutanoyl-CoA + Enzyme N6-(dihydrolipoyl)lysine <=> CoA + [Dihydrolipoyllysine-residue (2-methylpropanoyl)transferase] S-(2-methylbutanoyl)dihydrolipoyllysine (R03174, EC 2.3.1.168). Catalysed by 2-oxoisovalerate dehydrogenase E2 component (dihydrolipoyl transacylase): FGL86_12845.
* D-Fructose <=> D-Fructose 6-phosphate. ATP + D-Fructose <=> ADP + D-Fructose 6-phosphate (R00760, EC 2.7.1.4). Catalysed by fructokinase: FGL86_17530.
* D-Fructose 1-phosphate <=> Glycerone phosphate. D-Fructose 1-phosphate <=> Glycerone phosphate + D-Glyceraldehyde (R02568, EC 4.1.2.13). Catalysed by fructose-bisphosphate aldolase, class II: FGL86_02720; fructose-bisphosphate aldolase, class I: FGL86_02705.
* beta-D-Glucose <=> beta-D-Glucose 6-phosphate. ATP + beta-D-Glucose <=> ADP + beta-D-Glucose 6-phosphate (R01600, EC 2.7.1.2). Catalysed by glucokinase: glk.
* CTP <=> CMP. CTP + H2O <=> CMP + Diphosphate (R00515, EC 3.6.1.9, 3.6.1.-). Catalysed by nucleoside triphosphate diphosphatase: mazG; nucleoside triphosphate pyrophosphatase: FGL86_14840.
* CMP <=> Cytosine. CMP + H2O <=> Cytosine + D-Ribose 5-phosphate (R00510, EC 3.2.2.10). Catalysed by pyrimidine/purine-5'-nucleotide nucleosidase: FGL86_13055.
* CMP <=> Cytidine. CMP + H2O <=> Cytidine + Orthophosphate (R00511, EC 3.1.3.5). Catalysed by 5'/3'-nucleotidase: surE.
* Cytidine <=> Uridine. Cytidine + H2O <=> Uridine + Ammonia (R01878, EC 3.5.4.5). Catalysed by cytidine deaminase: cdd (FGL86_17000).
* CDP <=> CMP. ATP + CMP <=> ADP + CDP (R00512, EC 2.7.4.25). Catalysed by CMP/dCMP kinase: FGL86_12015.
* dCTP <=> dUTP. dCTP + H2O <=> dUTP + Ammonia (R02325, EC 3.5.4.13). Catalysed by dCTP deaminase: FGL86_12465.
* dUDP <=> dUMP. ATP + dUMP <=> ADP + dUDP (R02098, EC 2.7.4.9). Catalysed by dTMP kinase: FGL86_14395.
* dUTP <=> UTP. UTP + Formate <=> dUTP + CO2 + H2O (R11635, EC 1.1.98.6). Catalysed by ribonucleoside-triphosphate reductase (formate): FGL86_04605.
* CTP <=> dCTP. CTP + Formate <=> dCTP + CO2 + H2O (R11636, EC 1.1.98.6). Catalysed by ribonucleoside-triphosphate reductase (formate): FGL86_04605.
* Glutaconyl-1-CoA <=> Crotonoyl-CoA. Glutaconyl-1-CoA <=> Crotonoyl-CoA + CO2 (R03028, EC 1.3.8.6, 7.2.4.5). Catalysed by carboxybiotin decarboxylase: FGL86_01825.
* L-Serine <=> Dehydroalanine. L-Serine <=> Dehydroalanine + H2O (R00590, EC 4.3.1.17). Catalysed by L-serine dehydratase: FGL86_00410, FGL86_08550.
* L-Serine <=> 5,10-Methylenetetrahydromethanopterin. L-Serine + 5,6,7,8-Tetrahydromethanopterin <=> 5,10-Methylenetetrahydromethanopterin + Glycine + H2O (R09099, EC 2.1.2.1). Catalysed by glycine hydroxymethyltransferase: FGL86_03285.
* D-Glycerate <=> 2-Hydroxy-3-oxopropanoate. D-Glycerate + NAD+ <=> 2-Hydroxy-3-oxopropanoate + NADH + H+ (R01745, EC 1.1.1.60). Catalysed by 2-hydroxy-3-oxopropionate reductase: FGL86_04580.
* D-Glycerate <=> 2-Hydroxy-3-oxopropanoate. D-Glycerate + NADP+ <=> 2-Hydroxy-3-oxopropanoate + NADPH + H+ (R01747, EC 1.1.1.60). Catalysed by 2-hydroxy-3-oxopropionate reductase: FGL86_04580.
* N-Acetyl-D-glucosamine <=> N-Acetyl-alpha-D-glucosamine 1-phosphate. N-Acetyl-D-glucosamine + ATP <=> N-Acetyl-alpha-D-glucosamine 1-phosphate + ADP (R08968, EC 2.7.1.162, 2.7.1.-). Catalysed by N-acetylmuramate 1-kinase: FGL86_08390.
* Chitobiose <=> N-Acetyl-D-glucosamine. Chitobiose + H2O <=> 2 N-Acetyl-D-glucosamine (R00022, EC 3.2.1.52). Catalysed by beta-N-acetylhexosaminidase: nagZ (FGL86_12615).
* Uroporphyrinogen I <=> Coproporphyrinogen I. Uroporphyrinogen I <=> Coproporphyrinogen I + 4 CO2 (R04972, EC 4.1.1.37). Catalysed by uroporphyrinogen decarboxylase: hemE.
* Heme <=> Heme O. Heme + H2O + trans,trans-Farnesyl diphosphate <=> Heme O + Diphosphate (R07411, EC 2.5.1.141). Catalysed by heme o synthase: cyoE (FGL86_09870), FGL86_12990.
* Heme O <=> Heme A. Heme O + H2O + 2 Acceptor <=> Heme A + 2 Reduced acceptor (R07412, EC 1.17.99.9). Catalysed by heme a synthase: FGL86_12985.
* Hydroxyproline <=> L-1-Pyrroline-3-hydroxy-5-carboxylate. Hydroxyproline + NAD+ <=> L-1-Pyrroline-3-hydroxy-5-carboxylate + NADH + H+ (R03291, EC 1.5.1.2). Catalysed by pyrroline-5-carboxylate reductase: FGL86_05490.
* Hydroxyproline <=> L-1-Pyrroline-3-hydroxy-5-carboxylate. Hydroxyproline + NADP+ <=> L-1-Pyrroline-3-hydroxy-5-carboxylate + NADPH + H+ (R03293, EC 1.5.1.2). Catalysed by pyrroline-5-carboxylate reductase: FGL86_05490.
* alpha-D-Ribose 1-phosphate <=> D-Ribose 5-phosphate (R01057, EC 5.4.2.2). Catalysed by phosphomannomutase / phosphoglucomutase: FGL86_06470.
* UMP <=> UTP. UTP + H2O <=> UMP + Diphosphate (R00662, EC 3.6.1.9, 3.6.1.-). Catalysed by nucleoside triphosphate diphosphatase: mazG; nucleoside triphosphate pyrophosphatase: FGL86_14840.
* UMP <=> Uridine. UMP + H2O <=> Uridine + Orthophosphate (R00963, EC 3.1.3.5). Catalysed by 5'/3'-nucleotidase: surE.
* UMP <=> Uracil. UMP + Diphosphate <=> Uracil + 5-Phospho-alpha-D-ribose 1-diphosphate (R00966, EC 2.4.2.9). Catalysed by uracil phosphoribosyltransferase: FGL86_12540; pyrimidine operon attenuation protein / uracil phosphoribosyltransferase: pyrR (FGL86_04480).
* UMP <=> Uracil. UMP + H2O <=> Uracil + D-Ribose 5-phosphate (R12955, EC 3.2.2.10). Catalysed by pyrimidine/purine-5'-nucleotide nucleosidase: FGL86_13055.
* Riboflavin <=> FMN. FMN + H2O <=> Riboflavin + Orthophosphate (R00548, EC 3.1.3.102). Catalysed by FMN hydrolase / 5-amino-6-(5-phospho-D-ribitylamino)uracil phosphatase: FGL86_05070.
* Thiamin diphosphate <=> Thiamin monophosphate. Thiamin diphosphate + H2O <=> Thiamin monophosphate + Orthophosphate (R00615, EC 3.6.1.-). Catalysed by ribosome biogenesis GTPase / thiamine phosphate phosphatase: rsgA.
* Thiamin diphosphate <=> Thiamin triphosphate. Thiamin diphosphate + ADP <=> Thiamin triphosphate + AMP (R11319, EC 2.7.4.3). Catalysed by adenylate kinase: FGL86_08040.
* 1-Phosphatidyl-D-myo-inositol <=> Inositol 1-phosphate. 1-Phosphatidyl-D-myo-inositol + H2O <=> Inositol 1-phosphate + 1,2-Diacyl-sn-glycerol (R03332, EC 3.1.4.3). Catalysed by phospholipase C: FGL86_11645.
* Inositol 1-phosphate <=> myo-Inositol. Inositol 1-phosphate + H2O <=> myo-Inositol + Orthophosphate (R01185, EC 3.1.3.25). Catalysed by myo-inositol-1(or 4)-monophosphatase: FGL86_01030, FGL86_13125.
* Menaquinone <=> Menaquinol. Menaquinone + H+ + NADH <=> Menaquinol + NAD+ (R02964, EC 1.6.5.2). Catalysed by NAD(P)H dehydrogenase (quinone): FGL86_03545; NAD(P)H dehydrogenase (quinone): wrbA (FGL86_06385), wrbA (FGL86_13515).
* 2-Polyprenyl-6-methoxyphenol <=> 2-Polyprenyl-6-methoxy-1,4-benzoquinone. 2-Polyprenyl-6-methoxyphenol + Oxygen <=> 2-Polyprenyl-6-methoxy-1,4-benzoquinone + H2O (R08773, EC 1.14.13.-). Catalysed by 2-octaprenyl-6-methoxyphenol hydroxylase: ubiH.
* 2-Polyprenyl-6-methoxy-1,4-benzoquinone <=> 2-Polyprenyl-3-methyl-6-methoxy-1,4-benzoquinone. 2-Polyprenyl-6-methoxy-1,4-benzoquinone + S-Adenosyl-L-methionine <=> 2-Polyprenyl-3-methyl-6-methoxy-1,4-benzoquinone + S-Adenosyl-L-homocysteine (R08774). Catalysed by demethylmenaquinone methyltransferase / 2-methoxy-6-polyprenyl-1,4-benzoquinol methylase: ubiE.
* 2-Polyprenyl-3-methyl-6-methoxy-1,4-benzoquinone <=> 2-Polyprenyl-3-methyl-5-hydroxy-6-methoxy-1,4-benzoquinone. 2-Polyprenyl-3-methyl-6-methoxy-1,4-benzoquinone + Reduced acceptor + Oxygen <=> 2-Polyprenyl-3-methyl-5-hydroxy-6-methoxy-1,4-benzoquinone + Acceptor + H2O (R08775, EC 1.14.13.-). Catalysed by 3-demethoxyubiquinol 3-hydroxylase: coq7.
* Links Ubiquinol and Ubiquinone. 2 Ubiquinol + Oxygen + 4 H+ <=> 2 Ubiquinone + 2 H2O + 4 H+ (R11325, EC 7.1.1.7). Catalysed by cytochrome bd ubiquinol oxidase subunit I: FGL86_12290; cytochrome bd ubiquinol oxidase subunit II: cydB (FGL86_12295).
* Links Ubiquinol and Ubiquinone. 2 Ubiquinol + Oxygen + 8 H+ <=> 2 Ubiquinone + 2 H2O + 8 H+ (R11335, EC 7.1.1.3). Catalysed by cytochrome o ubiquinol oxidase subunit II: cyoA (FGL86_09850); cytochrome o ubiquinol oxidase subunit I: cyoB (FGL86_09855).
* meso-2,6-Diaminoheptanedioate <=> UDP-N-acetylmuramoyl-L-alanyl-gamma-D-glutamyl-meso-2,6-diaminopimelate. ATP + UDP-N-acetylmuramoyl-L-alanyl-D-glutamate + meso-2,6-Diaminoheptanedioate <=> ADP + Orthophosphate + UDP-N-acetylmuramoyl-L-alanyl-gamma-D-glutamyl-meso-2,6-diaminopimelate (R02788, EC 6.3.2.13). Catalysed by UDP-N-acetylmuramoyl-L-alanyl-D-glutamate--2,6-diaminopimelate ligase: FGL86_14610.
* UDP-N-acetylmuramoyl-L-alanyl-gamma-D-glutamyl-meso-2,6-diaminopimelate <=> UDP-N-acetylmuramoyl-L-alanyl-D-glutamyl-6-carboxy-L-lysyl-D-alanyl-D-alanine. ATP + UDP-N-acetylmuramoyl-L-alanyl-gamma-D-glutamyl-meso-2,6-diaminopimelate + D-Alanyl-D-alanine <=> ADP + Orthophosphate + UDP-N-acetylmuramoyl-L-alanyl-D-glutamyl-6-carboxy-L-lysyl-D-alanyl-D-alanine (R04617, EC 6.3.2.10). Catalysed by UDP-N-acetylmuramoyl-tripeptide--D-alanyl-D-alanine ligase: murF (FGL86_14605).
* UDP-N-acetylmuramoyl-L-alanyl-D-glutamyl-6-carboxy-L-lysyl-D-alanyl-D-alanine <=> Undecaprenyl-diphospho-N-acetylmuramoyl-L-alanyl-D-glutamyl-meso-2,6-diaminopimeloyl-D-alanyl-D-alanine. UDP-N-acetylmuramoyl-L-alanyl-D-glutamyl-6-carboxy-L-lysyl-D-alanyl-D-alanine + di-trans,poly-cis-Undecaprenyl phosphate <=> UMP + Undecaprenyl-diphospho-N-acetylmuramoyl-L-alanyl-D-glutamyl-meso-2,6-diaminopimeloyl-D-alanyl-D-alanine (R05630, EC 2.7.8.13). Catalysed by phospho-N-acetylmuramoyl-pentapeptide-transferase: FGL86_14600.
* Undecaprenyl-diphospho-N-acetylmuramoyl-L-alanyl-D-glutamyl-meso-2,6-diaminopimeloyl-D-alanyl-D-alanine <=> Undecaprenyl-diphospho-N-acetylmuramoyl-(N-acetylglucosamine)-L-alanyl-D-glutamyl-meso-2,6-diaminopimeloyl-D-alanyl-D-alanine. Undecaprenyl-diphospho-N-acetylmuramoyl-L-alanyl-D-glutamyl-meso-2,6-diaminopimeloyl-D-alanyl-D-alanine + UDP-N-acetyl-alpha-D-glucosamine <=> Undecaprenyl-diphospho-N-acetylmuramoyl-(N-acetylglucosamine)-L-alanyl-D-glutamyl-meso-2,6-diaminopimeloyl-D-alanyl-D-alanine + UDP (R05032, EC 2.4.1.227). Catalysed by UDP-N-acetylglucosamine--N-acetylmuramyl-(pentapeptide) pyrophosphoryl-undecaprenol N-acetylglucosamine transferase: murG (FGL86_14585).
* UDP-glucose <=> D-Glucose 1-phosphate. UDP-glucose + H2O <=> UMP + D-Glucose 1-phosphate (R00287, EC 3.6.1.9). Catalysed by nucleoside triphosphate diphosphatase: mazG.
* Sucrose <=> D-Glucose + D-Fructose. Sucrose + H2O <=> D-Fructose + D-Glucose (R00801, EC 3.2.1.20). Catalysed by alpha-glucosidase: FGL86_07240, FGL86_07245.
* 2,5-Dioxopentanoate <=> 2-Oxoglutarate. 2,5-Dioxopentanoate + NAD+ + H2O <=> 2-Oxoglutarate + NADH + H+ (R11768, EC 1.2.1.-). Catalysed by alpha-ketoglutaric semialdehyde dehydrogenase: FGL86_17420.
* O-Succinyl-L-homoserine <=> 2-Oxobutanoate. O-Succinyl-L-homoserine + H2O <=> 2-Oxobutanoate + Succinate + Ammonia (R00999, EC 2.5.1.48). Catalysed by cystathionine gamma-synthase: FGL86_03060.
* O-Succinyl-L-homoserine <=> L-Homocysteine. O-Succinyl-L-homoserine + Hydrogen sulfide <=> L-Homocysteine + Succinate (R01288, EC 2.5.1.48, 2.5.1.-). Catalysed by cystathionine gamma-synthase: FGL86_03060; O-succinylhomoserine sulfhydrylase: FGL86_15540.
* 3-Hydroxyanthranilate <=> Cinnavalininate. 2 3-Hydroxyanthranilate + 4 Oxygen <=> Cinnavalininate + 2 Superoxide + 2 Hydrogen peroxide + 2 H+ (R02670, EC 1.11.1.6). Catalysed by catalase: FGL86_04370.
* Nicotinate D-ribonucleotide <=> Nicotinate. Nicotinate D-ribonucleotide + Diphosphate + ADP + Orthophosphate <=> Nicotinate + 5-Phospho-alpha-D-ribose 1-diphosphate + ATP + H2O + H+ (R01724, EC 6.3.4.21). Catalysed by nicotinate phosphoribosyltransferase: FGL86_17290, pncB (FGL86_17365).
* Nicotinate <=> Nicotinamide. Nicotinamide + H2O <=> Nicotinate + Ammonia (R01268, EC 3.5.1.19). Catalysed by nicotinamidase/pyrazinamidase: FGL86_17285.
* Nicotinate D-ribonucleotide <=> Deamino-NAD+. Deamino-NAD+ + H2O <=> AMP + Nicotinate D-ribonucleotide (R03004, EC 3.6.1.22, 3.6.1.9). Catalysed by NAD+ diphosphatase: nudC (FGL86_13725); nucleoside triphosphate diphosphatase: mazG.
* Nicotinate D-ribonucleotide <=> Nicotinate D-ribonucleoside. Nicotinate D-ribonucleotide + H2O <=> Nicotinate D-ribonucleoside + Orthophosphate (R03346, EC 3.1.3.5). Catalysed by 5'/3'-nucleotidase: surE.
* Nicotinate D-ribonucleoside <=> Nicotinate. Nicotinate D-ribonucleoside + Orthophosphate <=> Nicotinate + alpha-D-Ribose 1-phosphate + H+ (R02295, EC 2.4.2.1). Catalysed by purine-nucleoside phosphorylase: deoD.
* NAD+ <=> NADP+. ATP + NAD+ <=> ADP + NADP+ (R00104, EC 2.7.1.23). Catalysed by NAD+ kinase: FGL86_16190.
* NAD+ <=> Nicotinamide. NAD+ + Histone N6-acetyl-L-lysine + H2O <=> Nicotinamide + Histone-L-lysine + O-Acetyl-ADP-ribose + H+ (R10633, EC 2.3.1.286). Catalysed by NAD-dependent protein deacetylase/lipoamidase: FGL86_01195.
* NAD+ <=> Nicotinamide. NAD+ + Protein N6-acetyl-L-lysine + H2O <=> Nicotinamide + Protein lysine + O-Acetyl-ADP-ribose + H+ (R10634, EC 2.3.1.286). Catalysed by NAD-dependent protein deacetylase/lipoamidase: FGL86_01195.
* NAD+ <=> NADP+. NADPH + NAD+ + H+ <=> NADP+ + NADH + H+ (R13176, EC 7.1.1.1). Catalysed by proton-translocating NAD(P)+ transhydrogenase subunit alpha: FGL86_16055; proton-translocating NAD(P)+ transhydrogenase subunit beta: FGL86_16050.
* dGDP <=> dGTP. dGTP + Pyruvate <=> dGDP + Phosphoenolpyruvate (R01858, EC 2.7.1.40). Catalysed by pyruvate kinase: pyk.
* dGDP <=> dGMP. ATP + dGMP <=> ADP + dGDP (R02090, EC 2.7.4.8). Catalysed by guanylate kinase: FGL86_03960.
* dCDP <=> dCMP. ATP + dCMP <=> ADP + dCDP (R01665, EC 2.7.4.25). Catalysed by CMP/dCMP kinase: FGL86_12015.
* 4-Methyl-2-oxopentanoate <=> L-Leucine. L-Leucine + H2O + NAD+ <=> 4-Methyl-2-oxopentanoate + Ammonia + NADH + H+ (R01088, EC 1.4.1.9). Catalysed by leucine dehydrogenase: FGL86_13205.
* Links Enzyme N6-(lipoyl)lysine + 4-Methyl-2-oxopentanoate and [Dihydrolipoyllysine-residue (2-methylpropanoyl)transferase] S-(3-methylbutanoyl)dihydrolipoyllysine. 4-Methyl-2-oxopentanoate + Enzyme N6-(lipoyl)lysine <=> [Dihydrolipoyllysine-residue (2-methylpropanoyl)transferase] S-(3-methylbutanoyl)dihydrolipoyllysine + CO2 (R01702, EC 1.2.4.4). Catalysed by 2-oxoisovalerate dehydrogenase E1 component subunit alpha: FGL86_12835; 2-oxoisovalerate dehydrogenase E1 component subunit beta: FGL86_12840; 2-oxoisovalerate dehydrogenase E1 component: FGL86_06130.
* GDP-D-mannuronate <=> (beta-D-Mannuronate)n. GDP-D-mannuronate + (beta-D-Mannuronate)n <=> (beta-D-Mannuronate)n + GDP (R08692, EC 2.4.1.33). Catalysed by mannuronan synthase: FGL86_16320; mannuronan synthase: FGL86_16325.
* (Alginate)n <=> Oligouronide with 4-deoxy-alpha-L-erythro-hex-4-enopyranuronosyl group (R03706, EC 4.2.2.3). Catalysed by poly(beta-D-mannuronate) lyase: FGL86_16335.
* L-Alanine <=> D-Alanine (R00401, EC 5.1.1.1). Catalysed by alanine racemase: alr (FGL86_09480).
* Formate <=> CO2. Formate + NAD+ <=> H+ + CO2 + NADH (R00519, EC 1.17.1.9). Catalysed by formate dehydrogenase major subunit: FGL86_06410, FGL86_11040, FGL86_13605; formate dehydrogenase iron-sulfur subunit: FGL86_13610; formate dehydrogenase subunit gamma: FGL86_13615; formate dehydrogenase beta subunit: FGL86_06415.
* 4-Guanidinobutanal <=> 4-Guanidinobutanoate. 4-Guanidinobutanal + NAD+ + H2O <=> 4-Guanidinobutanoate + NADH + H+ (R03177, EC 1.2.1.54). Catalysed by 4-guanidinobutyraldehyde dehydrogenase / NAD-dependent aldehyde dehydrogenase: FGL86_02075.
* Indole <=> L-Tryptophan. L-Serine + Indole <=> L-Tryptophan + H2O (R00674, EC 4.2.1.20). Catalysed by tryptophan synthase alpha chain: FGL86_15570; tryptophan synthase beta chain: trpB.
* Pyridoxal phosphate <=> Pyridoxamine phosphate. Pyridoxamine phosphate + H2O + Oxygen <=> Pyridoxal phosphate + Ammonia + Hydrogen peroxide (R00277, EC 1.4.3.5). Catalysed by pyridoxamine 5'-phosphate oxidase: pdxH.
* D-Glucono-1,5-lactone <=> D-Glucose. D-Glucose + Ubiquinone <=> D-Glucono-1,5-lactone + Ubiquinol (R06620, EC 1.1.5.2). Catalysed by quinoprotein glucose dehydrogenase: FGL86_03295.
* D-Gluconic acid <=> 6-Phospho-D-gluconate. ATP + D-Gluconic acid <=> ADP + 6-Phospho-D-gluconate (R01737, EC 2.7.1.12). Catalysed by gluconokinase: FGL86_17590.
* O-Phospho-L-serine <=> L-Cysteine. O-Phospho-L-serine + Hydrogen sulfide <=> L-Cysteine + Orthophosphate (R07274, EC 2.5.1.47). Catalysed by cysteine synthase: cysK.
* Thiamine <=> 5-(2-Hydroxyethyl)-4-methylthiazole + 4-Amino-5-hydroxymethyl-2-methylpyrimidine. Thiamine + H2O <=> 4-Amino-5-hydroxymethyl-2-methylpyrimidine + 5-(2-Hydroxyethyl)-4-methylthiazole + H+ (R02133, EC 3.5.99.2). Catalysed by thiaminase (transcriptional activator TenA): FGL86_00535, tenA (FGL86_09900).
* 4-Amino-5-aminomethyl-2-methylpyrimidine <=> 4-Amino-5-hydroxymethyl-2-methylpyrimidine. 4-Amino-5-aminomethyl-2-methylpyrimidine + H2O <=> 4-Amino-5-hydroxymethyl-2-methylpyrimidine + Ammonia (R09993, EC 3.5.99.2). Catalysed by thiaminase (transcriptional activator TenA): FGL86_00535, tenA.
* Thymine <=> Thymidine. Thymidine + Orthophosphate <=> Thymine + 2-Deoxy-D-ribose 1-phosphate (R01570, EC 2.4.2.4). Catalysed by thymidine phosphorylase: deoA (FGL86_17010).
* dTTP <=> dTMP. dTTP + H2O <=> dTMP + Diphosphate (R11323, EC 3.6.1.9, 3.6.1.-). Catalysed by nucleoside triphosphate diphosphatase: mazG; nucleoside triphosphate pyrophosphatase: FGL86_14840.
* dTMP <=> Thymine. dTMP + H2O <=> Thymine + 2-Deoxy-D-ribose 1-phosphate (R12956, EC 3.2.2.10). Catalysed by pyrimidine/purine-5'-nucleotide nucleosidase: FGL86_13055.
* Thymidine <=> dTMP. dTMP + H2O <=> Thymidine + Orthophosphate (R01569, EC 3.1.3.5, 3.1.3.89). Catalysed by 5'/3'-nucleotidase: surE; 5'-nucleotidase: FGL86_05630.
* 3-Hydroxypimeloyl-CoA <=> 3-Oxopimeloyl-CoA. 3-Hydroxypimeloyl-CoA + NAD+ <=> 3-Oxopimeloyl-CoA + NADH + H+ (R05305, EC 1.1.1.35). Catalysed by 3-hydroxyacyl-CoA dehydrogenase / enoyl-CoA hydratase / 3-hydroxybutyryl-CoA epimerase / enoyl-CoA isomerase: fadB.
* 3-Oxopimeloyl-CoA <=> Glutaryl-CoA. 3-Oxopimeloyl-CoA + CoA <=> Glutaryl-CoA + Acetyl-CoA (R05586, EC 2.3.1.16). Catalysed by acetyl-CoA acyltransferase: fadA.
* Biotin <=> Biotinyl-5'-AMP. ATP + Biotin <=> Diphosphate + Biotinyl-5'-AMP (R01074, EC 6.3.4.15). Catalysed by BirA family transcriptional regulator, biotin operon repressor / biotin---[acetyl-CoA-carboxylase] ligase: FGL86_02575.
* Biotinyl-5'-AMP <=> Holo-[carboxylase]. Biotinyl-5'-AMP + Apo-[carboxylase] <=> AMP + Holo-[carboxylase] (R05145, EC 6.3.4.15). Catalysed by BirA family transcriptional regulator, biotin operon repressor / biotin---[acetyl-CoA-carboxylase] ligase: FGL86_02575.
* (S)-Allantoin <=> (R)(-)-Allantoin (R03925, EC 5.1.99.3). Catalysed by allantoin racemase: FGL86_04540.
* (S)-Ureidoglycine <=> (S)-Ureidoglycolate. (S)-Ureidoglycine + H2O <=> (S)-Ureidoglycolate + Ammonia (R05554, EC 3.5.3.26). Catalysed by (S)-ureidoglycine aminohydrolase: FGL86_04565.
* (S)-Ureidoglycolate <=> Urea. (S)-Ureidoglycolate <=> Glyoxylate + Urea (R00776, EC 4.3.2.3). Catalysed by ureidoglycolate lyase: FGL86_04560.
* HCO3- <=> CO2. HCO3- + H+ <=> CO2 + H2O (R10092, EC 4.2.1.1). Catalysed by carbonic anhydrase: FGL86_13390; carbonic anhydrase: FGL86_06310.
* alpha-Maltose 1-phosphate <=> Amylose. alpha-Maltose 1-phosphate + Amylose(n) <=> Orthophosphate + Amylose(n+2) (R09994, EC 2.4.99.16). Catalysed by starch synthase (maltosyl-transferring): FGL86_11780.
* Starch <=> Dextrin. Starch <=> Dextrin + Maltose (R02112, EC 3.2.1.1). Catalysed by maltose alpha-D-glucosyltransferase / alpha-amylase: treS (FGL86_11785).
* Maltodextrin <=> Maltose. Maltodextrin + H2O <=> Maltose (R11262, EC 3.2.1.1). Catalysed by maltose alpha-D-glucosyltransferase / alpha-amylase: treS.
* Maltose <=> D-Glucose. Maltose + H2O <=> 2 D-Glucose (R00028, EC 3.2.1.20). Catalysed by alpha-glucosidase: FGL86_07240, FGL86_07245.
* Maltose <=> alpha,alpha-Trehalose (R01557, EC 5.4.99.16). Catalysed by maltose alpha-D-glucosyltransferase / alpha-amylase: treS.
* Maltose <=> D-Glucose. Amylose + n D-Glucose <=> n Maltose (R05196, EC 2.4.1.25). Catalysed by 4-alpha-glucanotransferase: malQ.
* S-Adenosyl-L-homocysteine <=> S-Inosyl-L-homocysteine. S-Adenosyl-L-homocysteine + H2O <=> S-Inosyl-L-homocysteine + Ammonia (R00193, EC 3.5.4.28). Catalysed by 5-methylthioadenosine/S-adenosylhomocysteine deaminase: FGL86_13315.
* 4a-Hydroxytetrahydrobiopterin <=> Dihydrobiopterin. 4a-Hydroxytetrahydrobiopterin <=> Dihydrobiopterin + H2O (R04734, EC 4.2.1.96). Catalysed by 4a-hydroxytetrahydrobiopterin dehydratase: FGL86_10980.
* Tetrahydrobiopterin <=> 7,8-Dihydrobiopterin. Tetrahydrobiopterin + NADP+ <=> 7,8-Dihydrobiopterin + NADPH + H+ (R11765, EC 1.5.1.3). Catalysed by dihydrofolate reductase: FGL86_09130.
* O-Acetyl-L-serine <=> S-Sulfo-L-cysteine. O-Acetyl-L-serine + Thiosulfate <=> S-Sulfo-L-cysteine + Acetate (R03132, EC 2.5.1.144). Catalysed by S-sulfo-L-cysteine synthase (O-acetyl-L-serine-dependent): cysM (FGL86_14215).
* Reduced FMN <=> Prenylated FMNH2. Dimethylallyl phosphate + Reduced FMN <=> Prenylated FMNH2 + Orthophosphate (R11225, EC 2.5.1.129). Catalysed by flavin prenyltransferase: FGL86_15350.
* S-(Hydroxymethyl)glutathione <=> S-Formylglutathione. S-(Hydroxymethyl)glutathione + NAD+ <=> S-Formylglutathione + NADH + H+ (R06983, EC 1.1.1.284). Catalysed by S-(hydroxymethyl)glutathione dehydrogenase / alcohol dehydrogenase: FGL86_08555.
* S-Formylglutathione <=> Formate. S-Formylglutathione + H2O <=> Formate + Glutathione (R00527, EC 3.1.2.12). Catalysed by S-formylglutathione hydrolase: fghA (FGL86_08560).
* Trimethylamine <=> Trimethylamine N-oxide. Trimethylamine + NADPH + H+ + Oxygen <=> Trimethylamine N-oxide + NADP+ + H2O (R05623, EC 1.14.13.148). Catalysed by trimethylamine monooxygenase: FGL86_11390.
* Molybdoenzyme molybdenum cofactor <=> Guanylyl molybdenum cofactor. Molybdoenzyme molybdenum cofactor + GTP <=> Guanylyl molybdenum cofactor + Diphosphate (R11581, EC 2.7.7.77). Catalysed by molybdenum cofactor guanylyltransferase: mobA (FGL86_12550).
* Molybdoenzyme molybdenum cofactor <=> Cytidylyl molybdenum cofactor. Molybdoenzyme molybdenum cofactor + CTP <=> Cytidylyl molybdenum cofactor + Diphosphate (R11582, EC 2.7.7.76). Catalysed by molybdenum cofactor cytidylyltransferase: FGL86_17850.
* 5-Oxoproline <=> L-Glutamate. ATP + 5-Oxoproline + 2 H2O <=> ADP + Orthophosphate + L-Glutamate (R00251, EC 3.5.2.9). Catalysed by 5-oxoprolinase (ATP-hydrolysing) subunit A: FGL86_01855; 5-oxoprolinase (ATP-hydrolysing) subunit C: FGL86_01845.
* Propanoate <=> Propanoyl-CoA. ATP + Propanoate + CoA <=> ADP + Orthophosphate + Propanoyl-CoA (R00920, EC 6.2.1.13). Catalysed by acetate---CoA ligase (ADP-forming): FGL86_11340.
* Propanoate <=> Propanoyl-CoA. ATP + Propanoate + CoA <=> AMP + Diphosphate + Propanoyl-CoA (R00925, EC 6.2.1.1, 6.2.1.17). Catalysed by acetyl-CoA synthetase: acs, FGL86_10990; propionyl-CoA synthetase: FGL86_13705.
* Propanoate <=> Propanoyl-CoA. Acetyl-CoA + Propanoate <=> Acetate + Propanoyl-CoA (R00928, EC 2.8.3.1). Catalysed by propionate CoA-transferase: FGL86_07165.
* Propanoate <=> Propanoyl phosphate. ATP + Propanoate <=> ADP + Propanoyl phosphate (R01353, EC 2.7.2.1). Catalysed by acetate kinase: FGL86_08605.
* D-Tagatose 6-phosphate <=> D-Tagatose 1,6-bisphosphate. D-Tagatose 6-phosphate + ATP <=> D-Tagatose 1,6-bisphosphate + ADP (R03236, EC 2.7.1.11). Catalysed by ATP-dependent phosphofructokinase / diphosphate-dependent phosphofructokinase: FGL86_15360.
* myo-Inositol 4-phosphate <=> myo-Inositol. myo-Inositol 4-phosphate + H2O <=> myo-Inositol + Orthophosphate (R01186, EC 3.1.3.25). Catalysed by myo-inositol-1(or 4)-monophosphatase: FGL86_01030, FGL86_13125.
* N-Carbamoylputrescine <=> Putrescine. N-Carbamoylputrescine + H2O <=> Putrescine + CO2 + Ammonia (R01152, EC 3.5.1.53). Catalysed by N-carbamoylputrescine amidase: FGL86_14525.
* 4-Aminobutyraldehyde <=> 4-Aminobutanoate. 4-Aminobutyraldehyde + NAD+ + H2O <=> 4-Aminobutanoate + NADH + H+ (R02549, EC 1.2.1.-). Catalysed by 4-guanidinobutyraldehyde dehydrogenase / NAD-dependent aldehyde dehydrogenase: FGL86_02075.
* Putrescine <=> 4-Aminobutyraldehyde. Putrescine + Pyruvate <=> 4-Aminobutyraldehyde + L-Alanine (R08714, EC 2.6.1.113). Catalysed by putrescine---pyruvate transaminase: FGL86_02080.
* 3,4-Dihydroxymandelaldehyde <=> 3,4-Dihydroxyphenylethyleneglycol. 3,4-Dihydroxyphenylethyleneglycol + NAD+ <=> 3,4-Dihydroxymandelaldehyde + NADH + H+ (R04880, EC 1.1.1.1). Catalysed by S-(hydroxymethyl)glutathione dehydrogenase / alcohol dehydrogenase: FGL86_08555; alcohol dehydrogenase, propanol-preferring: FGL86_16940, adhP.
* Creatine <=> Sarcosine. Creatine + H2O <=> Sarcosine + Urea (R01566, EC 3.5.3.3). Catalysed by creatinase: FGL86_03370.
* Creatinine <=> Creatine. Creatinine + H2O <=> Creatine (R01884, EC 3.5.2.10). Catalysed by creatinine amidohydrolase: FGL86_03365, FGL86_09945.
* N-Methylhydantoin <=> N-Carbamoylsarcosine. ATP + N-Methylhydantoin + 2 H2O <=> ADP + Orthophosphate + N-Carbamoylsarcosine (R03187, EC 3.5.2.14). Catalysed by N-methylhydantoinase A: FGL86_14355; N-methylhydantoinase B: FGL86_14350.
* L-Glutamate 5-semialdehyde <=> L-Glutamate. L-Glutamate 5-semialdehyde + NAD+ + H2O <=> L-Glutamate + NADH + H+ (R00245, EC 1.2.1.88). Catalysed by RHH-type transcriptional regulator, proline utilization regulon repressor / proline dehydrogenase / delta 1-pyrroline-5-carboxylate dehydrogenase: putA.
* 3'-Phosphoadenylyl sulfate <=> Adenylyl sulfate. 3'-Phosphoadenylyl sulfate + H2O <=> Adenylyl sulfate + Orthophosphate (R00508, EC 3.1.3.7). Catalysed by 3'(2'), 5'-bisphosphate nucleotidase: cysQ (FGL86_13810).
* Galactitol <=> D-Tagatose. Galactitol + NAD+ <=> D-Tagatose + NADH + H+ (R02928, EC 1.1.1.16). Catalysed by galactitol 2-dehydrogenase / sorbitol dehydrogenase: FGL86_17550.
* D-Galactose <=> D-Galactono-1,4-lactone. D-Galactose + NAD+ <=> D-Galactono-1,4-lactone + NADH + H+ (R01094, EC 1.1.1.48). Catalysed by galactose dehydrogenase: FGL86_17675.
* D-Galactose <=> D-Galactono-1,4-lactone. D-Galactose + NADP+ <=> D-Galactono-1,4-lactone + NADPH + H+ (R01097, EC 1.1.1.120, 1.1.1.48). Catalysed by galactose dehydrogenase: FGL86_17675.
* sn-Glycerol 3-phosphate <=> Glycerone phosphate. sn-Glycerol 3-phosphate + NAD+ <=> Glycerone phosphate + NADH + H+ (R00842, EC 1.1.1.94). Catalysed by glycerol-3-phosphate dehydrogenase (NAD(P)+): FGL86_16045.
* sn-Glycerol 3-phosphate <=> Glycerone phosphate. sn-Glycerol 3-phosphate + NADP+ <=> Glycerone phosphate + NADPH + H+ (R00844, EC 1.1.1.94). Catalysed by glycerol-3-phosphate dehydrogenase (NAD(P)+): FGL86_16045.
* sn-Glycerol 3-phosphate <=> Glycerol. ATP + Glycerol <=> ADP + sn-Glycerol 3-phosphate (R00847, EC 2.7.1.30). Catalysed by glycerol kinase: glpK (FGL86_17640).
* sn-Glycerol 3-phosphate <=> Glycerone phosphate. sn-Glycerol 3-phosphate + FAD <=> Glycerone phosphate + FADH2 (R00848, EC 1.1.5.3). Catalysed by glycerol-3-phosphate dehydrogenase: FGL86_17635.
* sn-Glycerol 3-phosphate <=> 1-Acyl-sn-glycerol 3-phosphate. Acyl phosphate + sn-Glycerol 3-phosphate <=> 1-Acyl-sn-glycerol 3-phosphate + Orthophosphate (R12241, EC 2.3.1.275). Catalysed by acyl phosphate:glycerol-3-phosphate acyltransferase: plsY (FGL86_08515).
* 1-Organyl-2-lyso-sn-glycero-3-phosphocholine <=> 1-Radyl-2-acyl-sn-glycero-3-phosphocholine. 1-Radyl-2-acyl-sn-glycero-3-phosphocholine + H2O <=> 1-Organyl-2-lyso-sn-glycero-3-phosphocholine + Carboxylate (R07387, EC 3.1.1.4). Catalysed by phospholipase A1/A2: FGL86_10640.
* 1,2-Diacyl-sn-glycerol <=> Phosphatidate. ATP + 1,2-Diacyl-sn-glycerol <=> ADP + Phosphatidate (R02240, EC 2.7.1.107). Catalysed by diacylglycerol kinase (ATP): FGL86_07430.
* 3-(Methylthio)propanoate <=> 1,2-Dihydroxy-5-(methylthio)pent-1-en-3-one. 1,2-Dihydroxy-5-(methylthio)pent-1-en-3-one + Oxygen <=> 3-(Methylthio)propanoate + Formate + CO (R07363, EC 1.13.11.53). Catalysed by 1,2-dihydroxy-3-keto-5-methylthiopentene dioxygenase: FGL86_08010.
* CDP-diacylglycerol <=> Phosphatidylglycerophosphate. CDP-diacylglycerol + sn-Glycerol 3-phosphate <=> CMP + Phosphatidylglycerophosphate (R01801, EC 2.7.8.5). Catalysed by CDP-diacylglycerol---glycerol-3-phosphate 3-phosphatidyltransferase: pgsA (FGL86_12180).
